1349827.3 (emmamglass/PATHGENN): Nitrogen metabolism
Organism: Campylobacter jejuni subsp. jejuni M129
6 reactions and 11 genes.
The model file names no subsystems; reactions are grouped by the subsystem or pathway that their identifiers have in BiGG, VMH, KEGG or MetaCyc, so a group may be only a fragment of its pathway.
Gene identifiers with a prefix, such as cju:C8J_1276, appear to be sequence matches in KEGG and can belong to other species.

1. ammonia:ferricytochrome-c oxidoreductase, EC 1.7.2.2
   2 H2O + NH3 + 6 Cytochrome c3+ <=> 7 H+ + Nitrite + 6 Cytochrome c2+  (cytosol)
   Genes: cju:C8J_1276 or cjs:CJS3_1452

2. ammonium-hydroxide:NADP+ oxidoreductase, EC 1.7.1.4
   Nitrite + 3 NADH + 4 H+ => NH4OH + H2O + 3 NAD  (cytosol)
   Genes: splu:LK06_009210 or aprs:BI364_15200

3. ethylnitronate:oxygen 2-oxidoreductase (nitrite-forming), EC 1.13.12.16
   Ethylnitronate + O2 + H+ + FMNH2 <=> H2O + FMN + Acetaldehyde + Nitrite  (cytosol)
   Genes: cje:Cj1270c

4. ATP:carbamate phosphotransferase, EC 2.7.2.2
   Carbamate + ATP <=> ADP + Carbamoylphosphate  (cytosol)
   Genes: cje:Cj1494c or cjl:PJ17_01365 or haxi:HAALTHF_04080n

5. Nitrile aminohydrolase, EC 3.5.5.1, 3.5.5.2, 3.5.5.5
   R-CN + 2 H2O <=> NH3 + Carboxylic acid  (cytosol)
   Genes: cji:CJSA_0999

6. reduced ferredoxin:dinitrogen oxidoreductase (ATP-hydrolysing), EC 1.18.6.1
   N2 + 16 H2O + 16 ATP + 8 Reducedferredoxin <=> 16 ADP + 16 Phosphate + 2 NH3 + 6 H+ + 8 Oxidizedferredoxin + H2  (cytosol)
   Genes: ctyk:CTK_C16040 or mae:Maeo_0506

Genes: splu:LK06_009210, aprs:BI364_15200, cju:C8J_1276, cjs:CJS3_1452, cje:Cj1494c, cjl:PJ17_01365, haxi:HAALTHF_04080n, cje:Cj1270c, cji:CJSA_0999, ctyk:CTK_C16040, mae:Maeo_0506